Glutathione metabolism - Prochlorococcus marinus NATL2A
KEGG pathway pmn00480
Organism: Prochlorococcus marinus NATL2A (Prokaryotes > Bacteria > Cyanobacteriota > Prochlorococcus)
Genes are placed on KEGG's reference pathway by orthology. The organism may not use every step.
Class: Metabolism > Metabolism of other amino acids

Reactions:
gamma-L-Glutamyl-L-cysteine => Glutathione. ATP + gamma-L-Glutamyl-L-cysteine + Glycine <=> ADP + Orthophosphate + Glutathione (R00497, EC 6.3.2.3). Catalysed by glutathione synthase: PMN2A_1546.
NADPH + Glutathione disulfide => NADP+ + Glutathione. 2 Glutathione + NADP+ <=> Glutathione disulfide + NADPH + H+ (R00115, EC 1.8.1.7). Catalysed by glutathione reductase (NADPH): PMN2A_0003.
Glutathione => Glutathione disulfide. Hydrogen peroxide + 2 Glutathione <=> Glutathione disulfide + 2 H2O (R00274, EC 1.11.1.9). Catalysed by glutathione peroxidase: PMN2A_1209.
Cys-Gly => Glycine + L-Cysteine. Cys-Gly + H2O <=> L-Cysteine + Glycine (R00899, EC 3.4.11.1, 3.4.11.2). Catalysed by leucyl aminopeptidase: PMN2A_0903; aminopeptidase N: PMN2A_0671.
RX + Glutathione => R-S-Glutathione. RX + Glutathione <=> Halide + R-S-Glutathione (R03522, EC 2.5.1.18). Catalysed by glutathione S-transferase: PMN2A_0002, PMN2A_1478, PMN2A_0069.
R-S-Cysteinylglycine => S-Substituted L-cysteine + Glycine. R-S-Cysteinylglycine + H2O <=> S-Substituted L-cysteine + Glycine (R04951, EC 3.4.11.1, 3.4.11.2). Catalysed by leucyl aminopeptidase: PMN2A_0903; aminopeptidase N: PMN2A_0671.
NADP+ => NADPH. Isocitrate + NADP+ <=> 2-Oxoglutarate + CO2 + NADPH + H+ (R00267, EC 1.1.1.42). Catalysed by isocitrate dehydrogenase: PMN2A_1170.
NADP+ => NADPH. 6-Phospho-D-gluconate + NADP+ <=> D-Ribulose 5-phosphate + CO2 + NADPH + H+ (R01528, EC 1.1.1.44). Catalysed by 6-phosphogluconate dehydrogenase: PMN2A_0176.
NADP+ => NADPH. beta-D-Glucose 6-phosphate + NADP+ <=> D-Glucono-1,5-lactone 6-phosphate + NADPH + H+ (R02736, EC 1.1.1.363, 1.1.1.49). Catalysed by glucose-6-phosphate 1-dehydrogenase: PMN2A_0676.
Putrescine => Spermidine. S-Adenosylmethioninamine + Putrescine <=> 5'-Methylthioadenosine + Spermidine (R01920, EC 2.5.1.16). Catalysed by spermidine synthase: PMN2A_1286.
Cadaverine => Aminopropylcadaverine. S-Adenosylmethioninamine + Cadaverine <=> 5'-Methylthioadenosine + Aminopropylcadaverine (R08359, EC 2.5.1.16). Catalysed by spermidine synthase: PMN2A_1286.
